One subsystem of AGORA2 Bacillus cereus BAG5O 1, a genome-scale metabolic model of Bacillus cereus BAG5O 1, version 2.01: 6 reactions and 14 genes.

1. 4 hydroxybenzoate carboxy lyase phenol forming
   4-hydroxybenzoate + proton <=> Carbon dioxide + Phenol  (cytosol)
   Genes: IEC_RS17565 or WP_001254986.1

2. Aryl dialkyl phosphate hydrolase
   Aryl dialkyl phosphate + Water <=> Dialkyl phosphate + proton + Phenol  (cytosol)
   Genes: IEC_RS02820 or WP_000687390.1

3. 4-Nitrophenyl phosphate phosphohydrolase, EC 3.1.3.1, 3.1.3.2, 3.1.3.41
   4-nitrophenyl phosphate(2-) + Water => proton + hydrogenphosphate + 4-Hydroxynitrobenzene, p-Nitrophenol  (cytosol)
   Genes: IEC_RS17605 or WP_000085634.1 or WP_000714919.1 or WP_000455364.1 or WP_000434869.1 or WP_000418929.1 or WP_000435005.1

4. Acylamide aminohydrolase, EC 3.5.1.4
   Benzamide + Water => benzoate + Ammonium  (cytosol)
   Genes: IEC_RS16050

5. Digallate acylhydrolase
   Digallate + Water <=> 2 Gallate + proton  (cytosol)
   Genes: WP_000594846.1

6. mandelamide hydrolase
   Water + (R)-Mandelamide <=> Ammonium + (R)-Mandelate  (cytosol)
   Genes: WP_000858202.1

Genes: IEC_RS17565, WP_001254986.1, IEC_RS17605, WP_000085634.1, WP_000714919.1, WP_000455364.1, WP_000434869.1, WP_000418929.1, WP_000435005.1, IEC_RS02820, WP_000687390.1, IEC_RS16050, WP_000594846.1, WP_000858202.1

Subsystem: Aminobenzoate degradation